KBase model GCF_000583875.1, a genome-scale metabolic model of Chlamydia avium 10DC88: subsystems with one or two reactions
The model file names no subsystems; reactions are grouped by the subsystem or pathway that their identifiers have in BiGG, VMH, KEGG or MetaCyc, so a group may be only a fragment of its pathway.

Lysine degradation
1. L-lysine carboxy-lyase (cadaverine-forming), EC 4.1.1.18
   L-Lysine + H+ → CO2 + Cadaverine  (cytosol)
   Genes: RT28_RS02415
2. 6-Amino-2-oxohexanoate cyclation
   2-Oxo-6-aminocaproate → H2O + H+ + delta1-Piperideine-2-carboxylate  (cytosol)

superpathway of (Kdo)2-lipid A biosynthesis
1. D-arabinose-5-phosphate aldose-ketose-isomerase, EC 5.3.1.13
   D-Arabinose5-phosphate ⇌ D-Ribulose5-phosphate  (cytosol)
   Genes: RT28_RS00225

(aminomethyl)phosphonate degradation
1. diphosphate phosphohydrolase, EC 3.6.1.1
   H2O + PPi → 2 Phosphate + H+  (cytosol)
   Genes: RT28_RS02985

Transport, Vacuolar
1. H2Ot5
   H2O [cytosol] → H2O [extracellular space]
2. GLUt2
   L-Glutamate [extracellular space] + H+ [extracellular space] ⇌ L-Glutamate [cytosol] + H+ [cytosol]
   Genes: RT28_RS01425 and RT28_RS00215

superpathway of phospholipid biosynthesis I (bacteria)
1. acyl-CoA:sn-glycerol-3-phosphate 1-O-acyltransferase, EC 2.3.1.15
   Glycerol-3-phosphate + strcoa → CoA + 1-octadecanoyl-sn-glycerol 3-phosphate  (cytosol)
   Genes: RT28_RS02805 or RT28_RS02785

Carbon fixation in photosynthetic organisms
1. Sedoheptulose 1,7-bisphosphate D-glyceraldehyde-3-phosphate-lyase, EC 4.1.2.-, 4.1.2.13
   Sedoheptulose 1,7-bisphosphate ⇌ Glycerone-phosphate + D-Erythrose4-phosphate  (cytosol)
   Genes: RT28_RS01455
2. D-Fructose 6-phosphate:D-glyceraldehyde-3-phosphate glycolaldehyde transferase, EC 2.2.1.1
   D-fructose-6-phosphate + Glyceraldehyde3-phosphate ⇌ D-Xylulose5-phosphate + D-Erythrose4-phosphate  (cytosol)
   Genes: RT28_RS03115

Phenylalanine metabolism
1. L-Phenylalanine,tetrahydrobiopterin:oxygen oxidoreductase (4-hydroxylating), EC 1.14.16.1
   O2 + L-Phenylalanine + Tetrahydrobiopterin → H2O + L-Tyrosine + Dihydrobiopterin  (cytosol)
   Genes: RT28_RS02340

Lipoic acid metabolism
1. ATP:lipoate adenylyltransferase, EC 2.7.7.63
   ATP + Lipoate ⇌ PPi + Lipoyl-AMP  (cytosol)
   Genes: RT28_RS00765

superoxide radicals degradation
1. Superoxide:superoxide oxidoreductase, EC 1.15.1.1
   2 H+ + 2 O2- → O2 + H2O2  (cytosol)
   Genes: RT28_RS00710

Citric Acid Cycle
1. fumarate reductase, EC 1.3.99.1
   Fumarate + Menaquinol 8 ⇌ Succinate + Menaquinone 8  (cytosol)
   Genes: RT28_RS03605 or RT28_RS03610 or (RT28_RS03600 and RT28_RS03605)
2. fumarate reductase, EC 1.3.99.1
   Fumarate + 2-Demethylmenaquinol 8 ⇌ Succinate + 2-Demethylmenaquinone 8  (cytosol)
   Genes: RT28_RS03605 or RT28_RS03610 or (RT28_RS03600 and RT28_RS03605)

D-Glutamine and D-glutamate metabolism
1. UDP-N-acetylmuramate:L-alanine ligase (ADP-forming), EC 6.3.2.8
   ATP + L-Alanine + UDP-MurNAc → ADP + Phosphate + H+ + UDP-N-acetylmuramoyl-L-alanine  (cytosol)
   Genes: RT28_RS03050
2. UDP-N-acetylmuramoyl-L-alanine:D-glutamate ligase(ADP-forming), EC 6.3.2.9
   ATP + D-Glutamate + UDP-N-acetylmuramoyl-L-alanine → ADP + Phosphate + H+ + UDP-N-acetylmuramoyl-L-alanyl-D-glutamate  (cytosol)
   Genes: RT28_RS03070

Glutathione metabolism
1. L-cysteinylglycine dipeptidase, EC 3.4.11.1, 3.4.11.2, 3.4.11.23
   H2O + Cys-Gly ⇌ Glycine + L-Cysteine  (cytosol)
   Genes: RT28_RS02535 or RT28_RS01025
2. glutathione gamma-glutamylaminopeptidase, EC 2.3.2.2, 3.4.19.13
   L-Glutamate + Cys-Gly → H2O + GSH  (cytosol)

heterolactic fermentation
1. rxn11040, EC 1.1.1.343, 1.1.1.44
   NAD + 6-Phospho-D-gluconate ⇌ NADH + CO2 + D-Ribulose5-phosphate  (cytosol)
   Genes: RT28_RS01120

Butanoate metabolism
1. Acetoacetate:CoA ligase (AMP-forming), EC 6.2.1.16
   ATP + CoA + Acetoacetate → PPi + AMP + H+ + Acetoacetyl-CoA  (cytosol)
   Genes: RT28_RS02965

aerobic respiration I (cytochrome c)
1. fumarate reductase complex (i.e. FRD, involved in anaerobic respiration, repressed in aerobic respiration), EC 1.3.5.1, 1.3.99.1
   Succinate + Ubiquinone-8 ⇌ Fumarate + Ubiquinol-8  (cytosol)
   Genes: RT28_RS03605 or RT28_RS03610 or (RT28_RS03600 and RT28_RS03605)

long-chain fatty acid activation
1. acyl-coenzyme A ligase, EC 6.2.1.3
   ATP + CoA + ocdca → PPi + AMP + H+ + strcoa  (cytosol)
   Genes: RT28_RS02965
2. acyl-coenzyme A ligase, EC 6.2.1.3
   ATP + CoA + Myristic acid → PPi + AMP + H+ + Myristoyl-CoA  (cytosol)
   Genes: RT28_RS02965

Carbon fixation pathways in prokaryotes
1. Succinate:(acceptor) oxidoreductase, EC 1.3.99.1
   Fumarate + FADH2 → FAD + Succinate + H+  (cytosol)
   Genes: RT28_RS03610 and RT28_RS03600 and RT28_RS03605

superpathway of cytosolic glycolysis (plants), pyruvate dehydrogenase and TCA cycle
1. 2-Oxoglutarate dehydrogenase complex, EC 1.2.1.M9, 1.2.4.2, 1.8.1.4
   NAD + CoA + 2-Oxoglutarate ⇌ NADH + CO2 + Succinyl-CoA  (cytosol)
   Genes: RT28_RS01060 or (RT28_RS01065 and RT28_RS00220)

Nucleotide Metabolism
1. adenylate kinase (Inorganic triphosphate)
   AMP + Triphosphate ⇌ ADP + PPi  (cytosol)
   Genes: RT28_RS01625 and RT28_RS02520

Sulfur metabolism
1. hydrogen-sulfide:NADP+ oxidoreductase, EC 1.8.1.2, 1.8.2.2
   3 H2O + 3 NADP + H2S ⇌ 3 NADPH + 3 H+ + Sulfite  (cytosol)
   Genes: RT28_RS00105
2. Sulfite:ferricytochrome-c oxidoreductase, EC 1.8.2.1
   Sulfate + 3 H+ + 2 Cytochrome c2+ → H2O + Sulfite + 2 Cytochrome c3+  (cytosol)

Fructose and mannose metabolism
1. D-Mannose 6-phosphate 1,6-phosphomutase, EC 5.4.2.8
   D-mannose-6-phosphate ⇌ D-Mannose1-phosphate  (cytosol)
   Genes: RT28_RS00705

pentose phosphate pathway (oxidative branch) I
1. D-glucose-6-phosphate:NADP+ 1-oxidoreductase, EC 1.1.1.363, 1.1.1.49
   NADP + D-glucose-6-phosphate ⇌ NADPH + H+ + 6-phospho-D-glucono-1-5-lactone  (cytosol)
   Genes: RT28_RS01650

Fatty acid activation
1. fatty-acid--CoA ligase (octadecenoate)
   ATP + CoA + octadecenoate → PPi + AMP + Octadecenoyl-CoA  (cytosol)
   Genes: RT28_RS02965

Alternate Carbon Metabolism
1. Amylomaltase (maltohexaose), EC 2.4.1.25
   Maltose + Maltohexaose ⇌ D-Glucose + Maltoheptaose  (cytosol)
   Genes: RT28_RS01240
2. allantoate amidohydrolase, EC 3.5.3.9
   CO2 + 2 NH3 + Ureidoglycolate → 2 H2O + 2 H+ + Allantoate  (cytosol)

beta-Alanine metabolism
1. 3-Oxopropanoate:NADP+ oxidoreductase (decarboxylating, CoA-acetylating), EC 1.2.1.18
   NADPH + CO2 + Acetyl-CoA → NADP + CoA + 3-Oxopropanoate  (cytosol)
2. L-Alanine:3-oxopropanoate aminotransferase, EC 2.6.1.18
   L-Alanine + 3-Oxopropanoate → Pyruvate + beta-Alanine  (cytosol)

Fatty Acid Metabolism
1. stearoyl-CoA desaturase (n-C18:0CoA -> n-C18:1CoA)
   2 H2O + NADP + Octadecenoyl-CoA → NADPH + O2 + 2 H+ + strcoa  (cytosol)
2. Fatty acid oxidation (n-C16:1)
   7 NADH + PPi + AMP + 8 Acetyl-CoA + 2 H+ + 6 FADH2 → 7 H2O + ATP + 7 NAD + 8 CoA + 6 FAD + hexadecenoate  (cytosol)

Teichoic acid biosynthesis
1. trans-hexaprenyltranstransferase, EC 2.5.1.-, 2.5.1.30
   Isopentenyldiphosphate + all-trans-Hexaprenyl diphosphate → PPi + H+ + all-trans-Heptaprenyl diphosphate  (cytosol)

L-glutamate degradation V (via hydroxyglutarate)
1. rxn11732, EC 1.1.1.95
   NADH + 2-Oxoglutarate + H+ → NAD + 2-Hydroxyglutarate  (cytosol)

Caffeine metabolism
1. rxn07760, EC 1.13.12.-
   H2O + NADP + Formaldehyde + XAN → NADPH + O2 + H+ + 1-Methylxanthine  (cytosol)
2. rxn07766, EC 1.13.12.-
   H2O + NADP + Formaldehyde + 1-Methylxanthine → NADPH + O2 + H+ + Theophylline  (cytosol)

Pyruvate metabolism
1. Pyruvate Oxidase (2)
   H2O + 1.5 O2 + Phosphate + Pyruvate + H+ → CO2 + 2 H2O2 + Acetylphosphate  (cytosol)
2. Acetyl-CoA:formate C-acetyltransferase, EC 2.3.1.54
   CoA + Pyruvate → Acetyl-CoA + Formate  (cytosol)

superpathway of purines degradation in plants
1. Guanosine aminohydrolase, EC 3.5.4.15
   NH3 + Xanthosine → H2O + H+ + Guanosine  (cytosol)

L-proline biosynthesis II (from arginine)
1. L-Citrulline N5-carbamoyldihydrolase, EC 3.5.1.20
   CO2 + NH3 + Ornithine → H2O + 2 H+ + Citrulline  (cytosol)

superpathway of chorismate metabolism
1. GTP 7,8-8,9-dihydrolase, EC 3.5.4.16
   H2O + GTP → Formate + H+ + 7,8-Dihydroneopterin 3'-triphosphate  (cytosol)
2. 1,4-dihydroxy-2-naphthoate octaprenyltransferase, EC 2.5.1.74
   1-4-Dihydroxy-2-naphthoate + Farnesylfarnesylgeraniol → CO2 + PPi + 2-Demethylmenaquinol 8  (cytosol)

Nucleotides and nucleic acids
1. uricase, EC 1.7.3.3
   CO2 + H2O2 + H+ + Allantoin → 2 H2O + O2 + Urate  (cytosol)

hydrogen oxidation II (aerobic, NAD)
1. Hydrogen:NAD+ oxidoreductase, EC 1.12.1.2, 1.12.1.5
   NADH + H+ → NAD + H2  (cytosol)

UTP and CTP dephosphorylation II
1. ATP diphosphohydrolase (phosphate-forming), EC 3.6.1.5
   2 Phosphate + 3 H+ + UMP → 2 H2O + UTP  (cytosol)

Pyridoxine Metabolism
1. pyridoxal oxidase
   2 H2O + 0.5 O2 + NH3 + Pyridoxal → 2 H2O2 + PM  (cytosol)

Synthesis and degradation of ketone bodies
1. acetyl-CoA:acetoacetyl-CoA C-acetyltransferase (thioester-hydrolysing, carboxymethyl-forming), EC 2.3.3.10, 4.1.3.5
   H2O + Acetyl-CoA + Acetoacetyl-CoA → CoA + H+ + HMG-CoA  (cytosol)

Taurine and hypotaurine metabolism
1. ATP:acetate phosphotransferase, EC 2.7.2.1, 2.7.2.15
   ADP + Acetylphosphate → ATP + Acetate  (cytosol)

D-Alanine metabolism
1. alanine racemase, EC 5.1.1.1
   L-Alanine → D-Alanine  (cytosol)
2. D-AlanineD-Alanine ligase (ADP-forming), EC 6.3.2.4
   ATP + 2 D-Alanine → ADP + Phosphate + H+ + Ala-Ala  (cytosol)

Fatty acid synthesis
1. b-ketoacyl synthetase (n-C16:1)
   6 H2O + 13 NADP + 8 CoA + 7 CO2 + hexadecenoate → 13 NADPH + Acetyl-CoA + 19 H+ + 7 Malonyl-CoA  (cytosol)

Lipid A-core biosynthesis (E. coli K-12)
1. heptosyltransferase I (LPS core synthesis), EC 2.4.-.-
   3 H+ + kdo2-lipid a + ADP-L-glycero-D-manno-heptose → ADP + heptosyl-kdo2-lipidA  (cytosol)
2. heptosyltransferase II (LPS core synthesis), EC 2.-.-.-
   ADP-L-glycero-D-manno-heptose + heptosyl-kdo2-lipidA → ADP + heptosyl-heptosyl-kdo2-lipidA  (cytosol)

Valine, leucine, and isoleucine metabolism
1. acyl-CoA dehydrogenase (isovaleryl-CoA), EC 1.3.99.10
   NADH + H+ + Dimethylacryloyl-CoA → NAD + Isovaleryl-CoA  (cytosol)
2. 3-isopropylmalate dehydrogenase
   NAD + 2-Isopropylmalate → NADH + CO2 + 4MOP  (cytosol)

Toluene degradation
1. 4-Hydroxybenzaldehyde:NADP+ oxidoreductase, EC 1.2.1.7
   H2O + NADP + p-Hydroxybenzaldehyde → NADPH + 2 H+ + 4-Hydroxybenzoate  (cytosol)

Threonine and Lysine Metabolism
1. diaminopimelate dehydrogenase
   NADPH + NH3 + 2 H+ + tetrahydrodipicolinate → NADP + meso-2,6-Diaminopimelate  (cytosol)

Channel-type facilitator
1. potassium transport out via proton antiport, EC 2.A.37.-.-
   H+ [cytosol] + K+ [extracellular space] → H+ [extracellular space] + K+ [cytosol]

Pentose and glucuronate interconversions
1. UTP:alpha-D-glucose-1-phosphate uridylyltransferase, EC 2.7.7.9
   UTP + Glucose-1-phosphate → PPi + UDP-glucose  (cytosol)

Proline Metabolism
1. D1-pyrroline-5-carboxylate dehydrogenase, mitochondrial
   NADPH + L-Glutamate + 2 H+ → H2O + NADP + L-Glutamate5-semialdehyde  (cytosol)

superpathway of branched chain amino acid biosynthesis
1. ketol-acid reductoisomerase (2-Acetolactate), EC 1.1.1.86
   NADPH + H+ + 2-Aceto-2-hydroxybutanoate → NADP + 2,3-Dihydroxy-3-methylvalerate  (cytosol)

C5-Branched dibasic acid metabolism
1. propanoyl-CoA:glyoxylate C-propanoyltransferase (thioester-hydrolysing, 2-carboxyethyl-forming), EC 2.3.3.11
   CoA + H+ + 2-Hydroxyglutarate → H2O + Glyoxalate + Propionyl-CoA  (cytosol)

Transport, extracellular
1. calcium transport in/out via proton antiporter, EC 2.A.19.-.-
   Ca2+ [extracellular space] + H+ [cytosol] → Ca2+ [cytosol] + H+ [extracellular space]

L-lysine biosynthesis I
1. L-Aspartate-4-semialdehyde hydro-lyase (adding pyruvate and cyclizing), EC 4.2.1.52
   Pyruvate + L-Aspartate4-semialdehyde → 2 H2O + H+ + Dihydrodipicolinate  (cytosol)